Metabolic pathways - Nodularia sphaerocarpa (part 5 of 7)
KEGG pathway nsph01100
Organism: Nodularia sphaerocarpa (Prokaryotes > Bacteria > Cyanobacteriota > Nodularia)
Projected from a reference pathway through KEGG orthologs, so not all of it need apply to this organism.

[Further reactions]
UDP-N-acetyl-alpha-D-glucosamine <=> UDP-3-O-(3-hydroxytetradecanoyl)-N-acetylglucosamine. (3R)-3-Hydroxytetradecanoyl-[acyl-carrier protein] + UDP-N-acetyl-alpha-D-glucosamine <=> Acyl-carrier protein + UDP-3-O-(3-hydroxytetradecanoyl)-N-acetylglucosamine (R04567, EC 2.3.1.129). Catalysed by UDP-N-acetylglucosamine acyltransferase: lpxA (BDGGKGIB_02606).
UDP-3-O-(3-hydroxytetradecanoyl)-N-acetylglucosamine <=> UDP-3-O-(3-hydroxytetradecanoyl)-D-glucosamine. UDP-3-O-(3-hydroxytetradecanoyl)-N-acetylglucosamine + H2O <=> UDP-3-O-(3-hydroxytetradecanoyl)-D-glucosamine + Acetate (R04587, EC 3.5.1.108). Catalysed by UDP-3-O-[3-hydroxymyristoyl] N-acetylglucosamine deacetylase: lpxC (BDGGKGIB_02604).
UDP-3-O-(3-hydroxytetradecanoyl)-D-glucosamine <=> UDP-2,3-bis(3-hydroxytetradecanoyl)glucosamine. UDP-3-O-(3-hydroxytetradecanoyl)-D-glucosamine + (3R)-3-Hydroxytetradecanoyl-[acyl-carrier protein] <=> UDP-2,3-bis(3-hydroxytetradecanoyl)glucosamine + Acyl-carrier protein (R04550, EC 2.3.1.191). Catalysed by UDP-3-O-[3-hydroxymyristoyl] glucosamine N-acyltransferase: lpxD (BDGGKGIB_00090).
UDP-2,3-bis(3-hydroxytetradecanoyl)glucosamine + Lipid X <=> Lipid A disaccharide. UDP-2,3-bis(3-hydroxytetradecanoyl)glucosamine + Lipid X <=> UDP + Lipid A disaccharide (R04606, EC 2.4.1.182). Catalysed by lipid-A-disaccharide synthase: lpxB_1 (BDGGKGIB_02607).
D-Ribulose 1,5-bisphosphate <=> 2-Phosphoglycolate + 3-Phospho-D-glycerate. D-Ribulose 1,5-bisphosphate + Oxygen <=> 3-Phospho-D-glycerate + 2-Phosphoglycolate (R03140, EC 4.1.1.39). Catalysed by ribulose-bisphosphate carboxylase large chain: cbbL; ribulose-bisphosphate carboxylase small chain: cbbS.
2-Phosphoglycolate <=> Glycolate. 2-Phosphoglycolate + H2O <=> Glycolate + Orthophosphate (R01334, EC 3.1.3.18). Catalysed by phosphoglycolate phosphatase: gph_1 (BDGGKGIB_03400), gph_3 (BDGGKGIB_04264).
Glycolate + Oxygen <=> Glyoxylate + Hydrogen peroxide (R00475, EC 1.1.3.15). Catalysed by glycolate dehydrogenase FAD-linked subunit: BDGGKGIB_03419; glycolate dehydrogenase FAD-binding subunit: BDGGKGIB_03621; glycolate dehydrogenase iron-sulfur subunit: lutA (BDGGKGIB_03622).
D-Glycerate <=> 3-Phospho-D-glycerate. ATP + D-Glycerate <=> ADP + 3-Phospho-D-glycerate (R01514, EC 2.7.1.31). Catalysed by D-glycerate 3-kinase: udk (BDGGKGIB_02518).
Chorismate <=> 4-Hydroxybenzoate. 4-Hydroxybenzoate + Pyruvate <=> Chorismate (R01302, EC 4.1.3.40). Catalysed by chorismate lyase: ubiC (BDGGKGIB_04440).
4-Hydroxybenzoate + all-trans-Polyprenyl diphosphate <=> 4-Hydroxy-3-polyprenylbenzoate. all-trans-Polyprenyl diphosphate + 4-Hydroxybenzoate <=> 4-Hydroxy-3-polyprenylbenzoate + Diphosphate (R05000, EC 2.5.1.39). Catalysed by 4-hydroxybenzoate polyprenyltransferase: plqA (BDGGKGIB_03957).
4-Hydroxy-3-polyprenylbenzoate <=> 2-Polyprenylphenol. 2-Polyprenylphenol + CO2 <=> 4-Hydroxy-3-polyprenylbenzoate (R04985, EC 4.1.1.98). Catalysed by 4-hydroxy-3-polyprenylbenzoate decarboxylase: ubiD (BDGGKGIB_00047); flavin prenyltransferase: ubiX.
2-Polyprenyl-6-methoxyphenol <=> 2-Methoxy-6-all-trans-polyprenyl-1,4-benzoquinol. 2-Polyprenyl-6-methoxyphenol + Oxygen <=> 2-Methoxy-6-all-trans-polyprenyl-1,4-benzoquinol + H2O (R12658, EC 1.14.13.-). Catalysed by 2-octaprenyl-6-methoxyphenol hydroxylase: ubiF (BDGGKGIB_00650).
Xylitol <=> D-Xylulose. Xylitol + NAD+ <=> D-Xylulose + NADH + H+ (R01896, EC 1.1.1.14). Catalysed by L-iditol 2-dehydrogenase: gutB_1 (BDGGKGIB_02014), gutB_2 (BDGGKGIB_02780).
N-Succinyl-2-L-amino-6-oxoheptanedioate <=> N-Succinyl-LL-2,6-diaminoheptanedioate. N-Succinyl-LL-2,6-diaminoheptanedioate + 2-Oxoglutarate <=> N-Succinyl-2-L-amino-6-oxoheptanedioate + L-Glutamate (R04475, EC 2.6.1.17). Catalysed by acetylornithine/N-succinyldiaminopimelate aminotransferase: argD.
L-Homocysteine <=> L-Methionine. 5-Methyltetrahydrofolate + L-Homocysteine <=> Tetrahydrofolate + L-Methionine (R00946, EC 2.1.1.13). Catalysed by 5-methyltetrahydrofolate--homocysteine methyltransferase: metH (BDGGKGIB_03379).
Coproporphyrin III <=> Fe-coproporphyrin III. Fe-coproporphyrin III + 2 H+ <=> Coproporphyrin III + Fe2+ (R11329, EC 4.99.1.9). Catalysed by protoporphyrin/coproporphyrin ferrochelatase: hemH_1, hemH_2.
L-Kynurenine <=> 3-Hydroxy-L-kynurenine. L-Kynurenine + Oxygen + NADPH + H+ <=> 3-Hydroxy-L-kynurenine + NADP+ + H2O (R01960, EC 1.14.13.9). Catalysed by kynurenine 3-monooxygenase: kmo_2 (BDGGKGIB_04365).
Oxaloacetate + Propanoyl-CoA <=> 2-Methylcitrate. 2-Methylcitrate + CoA <=> Propanoyl-CoA + Oxaloacetate + H2O (R00931, EC 2.3.3.5). Catalysed by 2-methylcitrate synthase: gltA.
(Z)-But-2-ene-1,2,3-tricarboxylate <=> (2S,3R)-3-Hydroxybutane-1,2,3-tricarboxylate. (2S,3R)-3-Hydroxybutane-1,2,3-tricarboxylate <=> (Z)-But-2-ene-1,2,3-tricarboxylate + H2O (R04425, EC 4.2.1.99). Catalysed by aconitate hydratase 2 / 2-methylisocitrate dehydratase: acnB.
Oxaloacetate <=> L-Aspartate. L-Aspartate + 2-Oxoglutarate <=> Oxaloacetate + L-Glutamate (R00355, EC 2.6.1.1). Catalysed by aspartate aminotransferase: BDGGKGIB_00272.
Anthraniloyl-CoA <=> 2-Methylquinolin-4-ol. Anthraniloyl-CoA + 2 Malonyl-CoA <=> 2-Methylquinolin-4-ol + 3 CO2 + 3 CoA (R12049, EC 2.3.1.-). Catalysed by acyl carrier protein: acpP_1 (BDGGKGIB_00088).
Indoleglycerol phosphate <=> Indole. Indoleglycerol phosphate <=> Indole + D-Glyceraldehyde 3-phosphate (R02340, EC 4.2.1.20). Catalysed by tryptophan synthase alpha chain: trpA_1, trpA_2; tryptophan synthase beta chain: trpB_1, trpB_2.
Nitrogen <=> Ammonia. 16 ATP + Nitrogen + 8 Reduced ferredoxin + 8 H+ + 16 H2O <=> 16 Orthophosphate + 16 ADP + 8 Oxidized ferredoxin + 2 Ammonia + Hydrogen (R05185, EC 1.18.6.1). Catalysed by nitrogenase molybdenum-iron protein alpha chain: nifD_2 (BDGGKGIB_00178); nitrogenase iron protein NifH: nifH_1 (BDGGKGIB_00179), nifH_2 (BDGGKGIB_00858); nitrogenase molybdenum-iron protein beta chain: nifK_2 (BDGGKGIB_00177).
Acetate <=> Acetyl phosphate. ATP + Acetate <=> ADP + Acetyl phosphate (R00315, EC 2.7.2.1). Catalysed by acetate kinase: ackA (BDGGKGIB_01611).
Acetate <=> Acetyl-CoA. ATP + Acetate + CoA <=> AMP + Diphosphate + Acetyl-CoA (R00235, EC 6.2.1.1). Catalysed by acetyl-CoA synthetase: acsA (BDGGKGIB_00723).
5,10-Methylenetetrahydrofolate <=> 5-Methyltetrahydrofolate. 5-Methyltetrahydrofolate + NAD+ <=> 5,10-Methylenetetrahydrofolate + NADH + H+ (R07168, EC 1.5.1.54). Catalysed by methylenetetrahydrofolate reductase (NADH): yitJ (BDGGKGIB_00905).
3-Amino-2-oxopropyl phosphate <=> Pyridoxine phosphate. 3-Amino-2-oxopropyl phosphate + 1-Deoxy-D-xylulose 5-phosphate <=> Pyridoxine phosphate + Orthophosphate + 2 H2O (R05838, EC 2.6.99.2). Catalysed by pyridoxine 5-phosphate synthase: pdxJ (BDGGKGIB_04377).
Pyridoxine phosphate <=> Pyridoxal phosphate. Pyridoxine phosphate + Oxygen <=> Hydrogen peroxide + Pyridoxal phosphate (R00278, EC 1.4.3.5). Catalysed by pyridoxamine 5'-phosphate oxidase: pdxH_1 (BDGGKGIB_00742), pdxH_2 (BDGGKGIB_03785).
2-Dehydro-3-deoxy-6-phospho-D-gluconate <=> D-Glyceraldehyde 3-phosphate + Pyruvate (R05605, EC 4.1.2.14). Catalysed by 2-dehydro-3-deoxyphosphogluconate aldolase / (4S)-4-hydroxy-2-oxoglutarate aldolase: eda (BDGGKGIB_01645).
Prephenate <=> 3-[(4R)-4-Hydroxycyclohexa-1,5-dien-1-yl]-2-oxopropanoate. Prephenate <=> 3-[(4R)-4-Hydroxycyclohexa-1,5-dien-1-yl]-2-oxopropanoate + CO2 (R10934, EC 4.1.1.100). Catalysed by prephenate decarboxylase: suoD (BDGGKGIB_04044).
3-[(4R)-4-Hydroxycyclohexa-1,5-dien-1-yl]-2-oxopropanoate <=> 3-[(1E,4R)-4-Hydroxycyclohex-2-en-1-ylidene]-2-oxopropanoate (R11065, EC 5.3.3.19). Catalysed by 3-[(4R)-4-hydroxycyclohexa-1,5-dien-1-yl]-2-oxopropanoate isomerase: suoE (BDGGKGIB_04043).
Thiamin monophosphate <=> Thiamine. Thiamin monophosphate + H2O <=> Thiamine + Orthophosphate (R02135, EC 3.1.3.100). Catalysed by ribosome biogenesis GTPase / thiamine phosphate phosphatase: rsgA (BDGGKGIB_01926).
2-trans,6-trans-Farnesal <=> Farnesoic acid. 2-trans,6-trans-Farnesal + NAD+ + H2O <=> Farnesoic acid + NADH + H+ (R08146, EC 1.2.1.3). Catalysed by aldehyde dehydrogenase (NAD+): alkH (BDGGKGIB_00475), styD (BDGGKGIB_03759).
5-Amino-6-(1-D-ribitylamino)uracil <=> 5-Amino-5-(4-hydroxybenzyl)-6-(D-ribitylimino)-5,6-dihydrouracil. 5-Amino-6-(1-D-ribitylamino)uracil + L-Tyrosine + S-Adenosyl-L-methionine <=> 5-Amino-5-(4-hydroxybenzyl)-6-(D-ribitylimino)-5,6-dihydrouracil + Iminoglycine + L-Methionine + 5'-Deoxyadenosine (R12161, EC 2.5.1.147). Catalysed by 5-amino-6-(D-ribitylamino)uracil---L-tyrosine 4-hydroxyphenyl transferase: fbiC_1 (BDGGKGIB_02192).
5-Amino-5-(4-hydroxybenzyl)-6-(D-ribitylimino)-5,6-dihydrouracil <=> 7,8-Didemethyl-8-hydroxy-5-deazariboflavin. 5-Amino-5-(4-hydroxybenzyl)-6-(D-ribitylimino)-5,6-dihydrouracil + S-Adenosyl-L-methionine <=> 7,8-Didemethyl-8-hydroxy-5-deazariboflavin + Ammonia + L-Methionine + 5'-Deoxyadenosine (R12162, EC 4.3.1.32). Catalysed by 7,8-didemethyl-8-hydroxy-5-deazariboflavin synthase: fbiC_2 (BDGGKGIB_02391).
7,8-Diaminononanoate <=> Dethiobiotin. ATP + 7,8-Diaminononanoate + CO2 <=> ADP + Orthophosphate + Dethiobiotin (R03182, EC 6.3.3.3). Catalysed by dethiobiotin synthetase: bioD1.
L-Threonine <=> 2-Oxobutanoate. L-Threonine <=> 2-Oxobutanoate + Ammonia (R00996, EC 4.3.1.19). Catalysed by threonine dehydratase: ilvA (BDGGKGIB_03196).
7,8-Dihydroneopterin 3'-triphosphate <=> 6-Pyruvoyltetrahydropterin. 7,8-Dihydroneopterin 3'-triphosphate <=> 6-Pyruvoyltetrahydropterin + Triphosphate (R04286, EC 4.2.3.12). Catalysed by 6-pyruvoyltetrahydropterin/6-carboxytetrahydropterin synthase: queD.
dTMP <=> dTDP. ATP + dTMP <=> ADP + dTDP (R02094, EC 2.7.4.9). Catalysed by dTMP kinase: tmk (BDGGKGIB_04328).
dTDP <=> dTTP. ATP + dTDP <=> ADP + dTTP (R02093, EC 2.7.4.6). Catalysed by nucleoside-diphosphate kinase: ndk.
(2R)-O-Phospho-3-sulfolactate <=> (2R)-3-Sulfolactate. (2R)-O-Phospho-3-sulfolactate + H2O <=> (2R)-3-Sulfolactate + Orthophosphate (R05789, EC 3.1.3.71). Catalysed by 2-phosphosulfolactate phosphatase: comB (BDGGKGIB_03367).
(2R)-3-Sulfolactate <=> 3-Sulfopyruvate. (2R)-3-Sulfolactate + NAD+ <=> 3-Sulfopyruvate + NADH + H+ (R07136, EC 1.1.1.37). Catalysed by malate dehydrogenase: mdh.
3-(4-Hydroxyphenyl)pyruvate <=> Homogentisate. 3-(4-Hydroxyphenyl)pyruvate + Oxygen <=> Homogentisate + CO2 (R02521, EC 1.13.11.27). Catalysed by 4-hydroxyphenylpyruvate dioxygenase: hpd (BDGGKGIB_00054).
Propanoyl-CoA <=> Propenoyl-CoA. Electron-transferring flavoprotein + Propanoyl-CoA <=> Reduced electron-transferring flavoprotein + Propenoyl-CoA (R04432, EC 1.3.8.1). Catalysed by butyryl-CoA dehydrogenase: mmgC.
L-Serine <=> Pyruvate. L-Serine <=> Pyruvate + Ammonia (R00220, EC 4.3.1.19). Catalysed by threonine dehydratase: ilvA.
3-Aminopropanal <=> beta-Alanine. 3-Aminopropanal + NAD+ + H2O <=> beta-Alanine + NADH + H+ (R00904, EC 1.2.1.3). Catalysed by aldehyde dehydrogenase (NAD+): alkH, styD.
L-Histidine <=> Hercynine. L-Histidine + 3 S-Adenosyl-L-methionine + H+ <=> Hercynine + 3 S-Adenosyl-L-homocysteine (R01169, EC 2.1.1.44). Catalysed by L-histidine Nalpha-methyltransferase: egtD (BDGGKGIB_04273).
Decaprenol phosphate + UDP-N-acetyl-D-glucosamine <=> GlcNAc-pyrophosphoryldecaprenol. UDP-N-acetyl-D-glucosamine + Decaprenol phosphate <=> UMP + GlcNAc-pyrophosphoryldecaprenol (R12075, EC 2.7.8.35). Catalysed by UDP-GlcNAc:undecaprenyl-phosphate/decaprenyl-phosphate GlcNAc-1-phosphate transferase: tagO (BDGGKGIB_03440).
1D-myo-Inositol 3-phosphate <=> myo-Inositol. 1D-myo-Inositol 3-phosphate + H2O <=> myo-Inositol + Orthophosphate (R01187, EC 3.1.3.25). Catalysed by myo-inositol-1(or 4)-monophosphatase: suhB_1 (BDGGKGIB_00681), suhB_2 (BDGGKGIB_03995).
N4-Acetylaminobutanal <=> 4-Acetamidobutanoate. N4-Acetylaminobutanal + NAD+ + H2O <=> 4-Acetamidobutanoate + NADH + H+ (R05050, EC 1.2.1.3). Catalysed by aldehyde dehydrogenase (NAD+): alkH, styD.
2,5-Dioxopentanoate <=> 2-Oxoglutarate. 2,5-Dioxopentanoate + NADP+ + H2O <=> 2-Oxoglutarate + NADPH + H+ (R00264, EC 1.2.1.3). Catalysed by aldehyde dehydrogenase (NAD+): alkH, styD.
(S)-1-Pyrroline-5-carboxylate <=> L-Proline. L-Proline + NAD+ <=> (S)-1-Pyrroline-5-carboxylate + NADH + H+ (R01248, EC 1.5.1.2). Catalysed by pyrroline-5-carboxylate reductase: proC.
beta-Carotene <=> Echinenone. beta-Carotene + 2 Reduced acceptor + 2 Oxygen <=> Echinenone + 2 Acceptor + 3 H2O (R05345, EC 1.14.99.63). Catalysed by beta-carotene/zeaxanthin 4-ketolase: BDGGKGIB_03778.
Echinenone <=> Canthaxanthin. Echinenone + 2 Reduced acceptor + 2 Oxygen <=> Canthaxanthin + 2 Acceptor + 3 H2O (R07563, EC 1.14.99.63). Catalysed by beta-carotene/zeaxanthin 4-ketolase: BDGGKGIB_03778.
1,6-Anhydro-N-acetyl-beta-muramate <=> N-Acetylmuramic acid 6-phosphate. ATP + 1,6-Anhydro-N-acetyl-beta-muramate + H2O <=> ADP + N-Acetylmuramic acid 6-phosphate (R12755, EC 2.7.1.170). Catalysed by anhydro-N-acetylmuramic acid kinase: anmK (BDGGKGIB_02522).
3-Phospho-D-glycerate <=> 3-Phosphonooxypyruvate. 3-Phospho-D-glycerate + NAD+ <=> 3-Phosphonooxypyruvate + NADH + H+ (R01513, EC 1.1.1.95). Catalysed by D-3-phosphoglycerate dehydrogenase / 2-oxoglutarate reductase: serA (BDGGKGIB_03452).
Succinate semialdehyde <=> Succinate. Succinate semialdehyde + NAD+ + H2O <=> Succinate + NADH + H+ (R00713, EC 1.2.1.16). Catalysed by succinate-semialdehyde dehydrogenase / glutarate-semialdehyde dehydrogenase: gabD1.
Succinate semialdehyde <=> Succinate. Succinate semialdehyde + NADP+ + H2O <=> Succinate + NADPH + H+ (R00714, EC 1.2.1.16, 1.2.1.79). Catalysed by succinate-semialdehyde dehydrogenase / glutarate-semialdehyde dehydrogenase: gabD1.
L-Arogenate <=> L-Tyrosine. L-Arogenate + NADP+ <=> L-Tyrosine + CO2 + NADPH + H+ (R00733, EC 1.3.1.78). Catalysed by arogenate dehydrogenase (NADP+): tyrC (BDGGKGIB_01694).
Phosphatidate <=> CDP-diacylglycerol. CTP + Phosphatidate <=> Diphosphate + CDP-diacylglycerol (R01799, EC 2.7.7.41). Catalysed by phosphatidate cytidylyltransferase: cdsA (BDGGKGIB_02091).
L-Arogenate <=> L-Phenylalanine. L-Arogenate <=> L-Phenylalanine + H2O + CO2 (R00691, EC 4.2.1.51). Catalysed by prephenate dehydratase: pheA.
gamma-L-Glutamyl-L-cysteine <=> Glutathione. ATP + gamma-L-Glutamyl-L-cysteine + Glycine <=> ADP + Orthophosphate + Glutathione (R00497, EC 6.3.2.3). Catalysed by glutathione synthase: gshB (BDGGKGIB_02396).
Starch <=> D-Glucose 1-phosphate. Starch + Orthophosphate <=> Amylose + D-Glucose 1-phosphate (R02111, EC 2.4.1.1). Catalysed by glycogen phosphorylase: glgP (BDGGKGIB_00899); 4-alpha-glucanotransferase: malQ (BDGGKGIB_02095).
UDP-N-acetyl-alpha-D-glucosamine <=> UDP-N-acetyl-D-mannosamine (R00420, EC 5.1.3.14). Catalysed by UDP-N-acetylglucosamine 2-epimerase (non-hydrolysing): sacA (BDGGKGIB_04458).
Hexadecanoic acid <=> Palmitoyl-CoA. ATP + Hexadecanoic acid + CoA <=> AMP + Palmitoyl-CoA + Diphosphate (R01280, EC 6.2.1.3). Catalysed by long-chain-fatty-acid---CoA ligase: BDGGKGIB_03272.
Ubiquinone + NADH + H+ => Ubiquinol + NAD+. Ubiquinone + NADH + H+ + 4 H+ <=> Ubiquinol + NAD+ + 4 H+ (R11945, EC 7.1.1.2). Catalysed by NAD(P)H-quinone oxidoreductase subunit 1: nuoH (BDGGKGIB_00307); NAD(P)H-quinone oxidoreductase subunit 2: nuoN (BDGGKGIB_02450); NAD(P)H-quinone oxidoreductase subunit 3: ndhC (BDGGKGIB_02415); NAD(P)H-quinone oxidoreductase subunit 4: ndhD1_1 (BDGGKGIB_00375), ndhD1_2 (BDGGKGIB_01284), ndhD1_3 (BDGGKGIB_02209), ndhD1_4 (BDGGKGIB_02474), ndhD1_5 (BDGGKGIB_02591); NAD(P)H-quinone oxidoreductase subunit 4L: BDGGKGIB_00304; NAD(P)H-quinone oxidoreductase subunit 5: BDGGKGIB_00376, nuoL_1 (BDGGKGIB_02206), nuoL_2 (BDGGKGIB_02475); NAD(P)H-quinone oxidoreductase subunit 6: nuoJ (BDGGKGIB_00305); NAD(P)H-quinone oxidoreductase subunit H: ndhH (BDGGKGIB_01458); NAD(P)H-quinone oxidoreductase subunit I: ndhI (BDGGKGIB_00306); NAD(P)H-quinone oxidoreductase subunit J: ndhJ (BDGGKGIB_02417); NAD(P)H-quinone oxidoreductase subunit K: ndhK1 (BDGGKGIB_02416); NAD(P)H-quinone oxidoreductase subunit L: ndhL (BDGGKGIB_02997); NAD(P)H-quinone oxidoreductase subunit M: ndhM (BDGGKGIB_01731); NAD(P)H-quinone oxidoreductase subunit N: ndhN (BDGGKGIB_02622); bidirectional [NiFe] hydrogenase diaphorase subunit: hndA (BDGGKGIB_03329); bidirectional [NiFe] hydrogenase diaphorase subunit: hndC (BDGGKGIB_03328); bidirectional [NiFe] hydrogenase diaphorase subunit: hoxU_1 (BDGGKGIB_03327).
D-Ribose 5-phosphate <=> 5-Phospho-alpha-D-ribose 1-diphosphate. ATP + D-Ribose 5-phosphate <=> AMP + 5-Phospho-alpha-D-ribose 1-diphosphate (R01049, EC 2.7.6.1). Catalysed by ribose-phosphate pyrophosphokinase: prs (BDGGKGIB_03790).
Plastoquinol + Oxidized plastocyanin => Plastoquinone + Reduced plastocyanin. Plastoquinol + 2 Oxidized plastocyanin + 2 H+ <=> Plastoquinone + 2 Reduced plastocyanin + 4 H+ (R03817, EC 7.1.1.6). Catalysed by cytochrome b6-f complex iron-sulfur subunit: petC_1 (BDGGKGIB_00458), petC1 (BDGGKGIB_00920), petC_2 (BDGGKGIB_01285).
Plastoquinone + H2O => Plastoquinol + Oxygen. 2 H2O + 2 Plastoquinone + 4 hn <=> Oxygen + 2 Plastoquinol (R09503, EC 1.10.3.9). Catalysed by photosystem II P680 reaction center D1 protein: psbA2_1 (BDGGKGIB_00928), psbA2_2 (BDGGKGIB_01148), psbA2_3 (BDGGKGIB_02390), psbA2_4 (BDGGKGIB_04108), psbA2_5 (BDGGKGIB_04252); photosystem II P680 reaction center D2 protein: psbD_1 (BDGGKGIB_00594), psbD_2 (BDGGKGIB_03359).
Reduced plastocyanin + Oxidized ferredoxin => Oxidized plastocyanin + Reduced ferredoxin. Reduced plastocyanin + Oxidized ferredoxin + hn <=> Oxidized plastocyanin + Reduced ferredoxin (R09542, EC 1.97.1.12). Catalysed by photosystem I P700 chlorophyll a apoprotein A1: psaA (BDGGKGIB_00114); photosystem I P700 chlorophyll a apoprotein A2: psaB1 (BDGGKGIB_00113); photosystem I iron-sulfur center: psaC (BDGGKGIB_00785).
2-Oxoadipate <=> Glutaryl-CoA. 2-Oxoadipate + CoA + NAD+ <=> Glutaryl-CoA + CO2 + NADH + H+ (R01933, EC 1.2.1.-). Catalysed by dihydrolipoyl dehydrogenase: lpdA.
Malonyl-[acyl-carrier protein] + Hexadecanoyl-[acp] <=> 3-Oxostearoyl-[acp]. Hexadecanoyl-[acp] + Malonyl-[acyl-carrier protein] <=> 3-Oxostearoyl-[acp] + Acyl-carrier protein + CO2 (R07762, EC 2.3.1.179). Catalysed by 3-oxoacyl-[acyl-carrier-protein] synthase II: fabF_1, fabF_2.
3-Oxostearoyl-[acp] <=> (3R)-3-Hydroxyoctadecanoyl-[acyl-carrier protein]. 3-Oxostearoyl-[acp] + NADPH + H+ <=> (3R)-3-Hydroxyoctadecanoyl-[acyl-carrier protein] + NADP+ (R07763, EC 1.1.1.100). Catalysed by 3-oxoacyl-[acyl-carrier protein] reductase: fabG_4.
(3R)-3-Hydroxyoctadecanoyl-[acyl-carrier protein] <=> (2E)-Octadecenoyl-[acp]. (3R)-3-Hydroxyoctadecanoyl-[acyl-carrier protein] <=> (2E)-Octadecenoyl-[acp] + H2O (R07764, EC 2.3.1.-, 4.2.1.-). Catalysed by 3-hydroxyacyl-[acyl-carrier-protein] dehydratase: fabZ.
(2E)-Octadecenoyl-[acp] <=> Octadecanoyl-[acyl-carrier protein]. (2E)-Octadecenoyl-[acp] + NADH + H+ <=> Octadecanoyl-[acyl-carrier protein] + NAD+ (R07765, EC 1.3.1.9). Catalysed by enoyl-[acyl-carrier protein] reductase I: fabI.
Octanoic acid <=> [Lipoyl-carrier protein E2]-N6-octanoyl-L-lysine. ATP + Octanoic acid + Lipoyl-carrier protein E2 <=> [Lipoyl-carrier protein E2]-N6-octanoyl-L-lysine + AMP + Diphosphate (R12429, EC 6.3.1.20). Catalysed by lipoate---protein ligase: lipM (BDGGKGIB_04222).
Retinol <=> Retinal. Retinol + NAD+ <=> Retinal + NADH + H+ (R02124, EC 1.1.1.1). Catalysed by S-(hydroxymethyl)glutathione dehydrogenase / alcohol dehydrogenase: flhA (BDGGKGIB_02947).
Zeaxanthin <=> Adonixanthin. Zeaxanthin + 2 Reduced acceptor + 2 Oxygen <=> Adonixanthin + 2 Acceptor + 3 H2O (R07571, EC 1.14.99.64). Catalysed by beta-carotene/zeaxanthin 4-ketolase: BDGGKGIB_03778.
Adonixanthin <=> Astaxanthin. Adonixanthin + 2 Reduced acceptor + 2 Oxygen <=> Astaxanthin + 2 Acceptor + 3 H2O (R07573, EC 1.14.99.64). Catalysed by beta-carotene/zeaxanthin 4-ketolase: BDGGKGIB_03778.
beta-Carotene <=> Echinenone (R12179). Catalysed by beta-carotene ketolase (CrtO type): crtI_3 (BDGGKGIB_04189).
Echinenone <=> Canthaxanthin (R12180). Catalysed by beta-carotene ketolase (CrtO type): crtI_3.
CoA <=> Acyl-carrier protein. CoA + Apo-[acyl-carrier protein] <=> Adenosine 3',5'-bisphosphate + Acyl-carrier protein (R01625, EC 2.7.8.-). Catalysed by 4'-phosphopantetheinyl transferase: sfp (BDGGKGIB_01477).
2,5-Dichloro-4-oxohex-2-enedioate <=> 2,5-Dichloro-carboxymethylenebut-2-en-4-olide. 2,5-Dichloro-carboxymethylenebut-2-en-4-olide + H2O <=> 2,5-Dichloro-4-oxohex-2-enedioate (R06835, EC 3.1.1.45). Catalysed by carboxymethylenebutenolidase: clcD_1 (BDGGKGIB_00447), clcD_2 (BDGGKGIB_00805).
Fumarate <=> L-Aspartate. L-Aspartate <=> Fumarate + Ammonia (R00490, EC 4.3.1.1). Catalysed by aspartate ammonia-lyase: aspA (BDGGKGIB_01849).
L-Glutamate <=> L-Glutamine. L-Glutamine + H2O <=> L-Glutamate + Ammonia (R00256, EC 3.5.1.2, 6.3.5.5). Catalysed by glutaminase: glsA1 (BDGGKGIB_00578), glsA2 (BDGGKGIB_02740); carbamoyl-phosphate synthase large subunit: lysX, carB; carbamoyl-phosphate synthase small subunit: carA; phosphoribosylformylglycinamidine synthase subunit PurQ / glutaminase: purQ.
L-Glutamate <=> D-Glutamate (R00260, EC 5.1.1.3). Catalysed by glutamate racemase: murI (BDGGKGIB_00346).
L-Glutamate <=> (S)-1-Pyrroline-5-carboxylate. (S)-1-Pyrroline-5-carboxylate + NAD+ + 2 H2O <=> L-Glutamate + NADH + H+ (R00707, EC 1.2.1.88). Catalysed by RHH-type transcriptional regulator, proline utilization regulon repressor / proline dehydrogenase / delta 1-pyrroline-5-carboxylate dehydrogenase: rocA1.
2-Oxoglutarate <=> L-Glutamate. L-Glutamate + NAD+ + H2O <=> 2-Oxoglutarate + Ammonia + NADH + H+ (R00243, EC 1.4.1.3). Catalysed by glutamate dehydrogenase (NAD(P)+): gdhA.
(4R)-4-Hydroxy-2-oxoglutarate <=> L-erythro-4-Hydroxyglutamate. L-erythro-4-Hydroxyglutamate + 2-Oxoglutarate <=> (4R)-4-Hydroxy-2-oxoglutarate + L-Glutamate (R05052, EC 2.6.1.1). Catalysed by aspartate aminotransferase: BDGGKGIB_00272.
L-erythro-4-Hydroxyglutamate <=> L-1-Pyrroline-3-hydroxy-5-carboxylate. L-1-Pyrroline-3-hydroxy-5-carboxylate + NAD+ + 2 H2O <=> L-erythro-4-Hydroxyglutamate + NADH + H+ (R04444, EC 1.2.1.88). Catalysed by RHH-type transcriptional regulator, proline utilization regulon repressor / proline dehydrogenase / delta 1-pyrroline-5-carboxylate dehydrogenase: rocA1.
L-erythro-4-Hydroxyglutamate <=> L-1-Pyrroline-3-hydroxy-5-carboxylate. L-1-Pyrroline-3-hydroxy-5-carboxylate + NADP+ + 2 H2O <=> L-erythro-4-Hydroxyglutamate + NADPH + H+ (R04445, EC 1.2.1.88). Catalysed by RHH-type transcriptional regulator, proline utilization regulon repressor / proline dehydrogenase / delta 1-pyrroline-5-carboxylate dehydrogenase: rocA1.
L-erythro-4-Hydroxyglutamate <=> L-4-Hydroxyglutamate semialdehyde. L-erythro-4-Hydroxyglutamate + NADH + H+ <=> L-4-Hydroxyglutamate semialdehyde + NAD+ + H2O (R05051, EC 1.2.1.88). Catalysed by RHH-type transcriptional regulator, proline utilization regulon repressor / proline dehydrogenase / delta 1-pyrroline-5-carboxylate dehydrogenase: rocA1.
Glyoxylate <=> Glycolate. Glycolate + Acceptor <=> Glyoxylate + Reduced acceptor (R00476, EC 1.1.99.14). Catalysed by glycolate dehydrogenase FAD-linked subunit: BDGGKGIB_03419; glycolate dehydrogenase FAD-binding subunit: BDGGKGIB_03621; glycolate dehydrogenase iron-sulfur subunit: lutA.
Acetate <=> Acetyl adenylate. ATP + Acetate <=> Diphosphate + Acetyl adenylate (R00316, EC 6.2.1.1). Catalysed by acetyl-CoA synthetase: acsA.
Acetyl adenylate <=> Acetyl-CoA. Acetyl adenylate + CoA <=> AMP + Acetyl-CoA (R00236, EC 6.2.1.1). Catalysed by acetyl-CoA synthetase: acsA.
Acetaldehyde <=> Acetate. Acetaldehyde + NAD+ + H2O <=> Acetate + NADH + H+ (R00710, EC 1.2.1.3). Catalysed by aldehyde dehydrogenase (NAD+): alkH, styD.
Acetyl phosphate <=> Acetate. Acetyl phosphate + H2O <=> Acetate + Orthophosphate (R00317, EC 3.6.1.7). Catalysed by acylphosphatase: acyP (BDGGKGIB_01681).
Pyruvate <=> (R)-Lactate. (R)-Lactate + NAD+ <=> Pyruvate + NADH + H+ (R00704, EC 1.1.1.28). Catalysed by D-lactate dehydrogenase: ldhA (BDGGKGIB_00222).
L-Cysteate <=> 3-Sulfopyruvate. L-Cysteate + 2-Oxoglutarate <=> 3-Sulfopyruvate + L-Glutamate (R02433, EC 2.6.1.1). Catalysed by aspartate aminotransferase: BDGGKGIB_00272.
D-Alanine <=> D-Alanyl-D-alanine. ATP + 2 D-Alanine <=> ADP + Orthophosphate + D-Alanyl-D-alanine (R01150, EC 6.3.2.4). Catalysed by D-alanine-D-alanine ligase: ddl (BDGGKGIB_03146), vanB (BDGGKGIB_03889).
Pyruvate <=> Mercaptopyruvate. Mercaptopyruvate + Thioredoxin <=> Hydrogen sulfide + Pyruvate + Thioredoxin disulfide (R03105, EC 2.8.1.2). Catalysed by thiosulfate/3-mercaptopyruvate sulfurtransferase: sseA (BDGGKGIB_04281).
3-Sulfinylpyruvate <=> 3-Sulfino-L-alanine. 3-Sulfino-L-alanine + 2-Oxoglutarate <=> 3-Sulfinylpyruvate + L-Glutamate (R02619, EC 2.6.1.1). Catalysed by aspartate aminotransferase: BDGGKGIB_00272.
L-Cysteine + [Enzyme]-cysteine <=> [Enzyme]-S-sulfanylcysteine. [Enzyme]-cysteine + L-Cysteine <=> [Enzyme]-S-sulfanylcysteine + L-Alanine (R07460, EC 2.8.1.7). Catalysed by cysteine desulfurase: nifS (BDGGKGIB_00182), iscS_1 (BDGGKGIB_01604), iscS_2 (BDGGKGIB_04147), iscS_3 (BDGGKGIB_04316).
Mercaptopyruvate <=> L-Cysteine. L-Cysteine + 2-Oxoglutarate <=> Mercaptopyruvate + Glutamate (R00896, EC 2.6.1.1). Catalysed by aspartate aminotransferase: BDGGKGIB_00272.
Phosphoenolpyruvate <=> Pyruvate. Nucleoside triphosphate + Pyruvate <=> NDP + Phosphoenolpyruvate (R02320, EC 2.7.1.40). Catalysed by pyruvate kinase: pyk.
Oxaloacetate <=> L-Aspartate. L-Aspartate + H2O + Oxygen <=> Oxaloacetate + Ammonia + Hydrogen peroxide (R00357, EC 1.4.3.16). Catalysed by L-aspartate oxidase: nadB.
2-Oxoglutarate <=> Succinyl-CoA. 2-Oxoglutarate + CoA + NAD+ <=> Succinyl-CoA + CO2 + NADH + H+ (R08549, EC 1.2.1.105). Catalysed by dihydrolipoyl dehydrogenase: lpdA.
D-Glutamate <=> D-Glutamine. D-Glutamine + H2O <=> D-Glutamate + Ammonia (R01579, EC 3.5.1.2). Catalysed by glutaminase: glsA1, glsA2; phosphoribosylformylglycinamidine synthase subunit PurQ / glutaminase: purQ.
2-Methylpropanoyl-CoA <=> 2-Methylprop-2-enoyl-CoA. 2-Methylpropanoyl-CoA + Acceptor <=> 2-Methylprop-2-enoyl-CoA + Reduced acceptor (R02661, EC 1.3.8.1). Catalysed by butyryl-CoA dehydrogenase: mmgC.
(S)-3-Hydroxyisobutyrate <=> (S)-Methylmalonate semialdehyde. (S)-3-Hydroxyisobutyrate + NAD+ <=> (S)-Methylmalonate semialdehyde + NADH + H+ (R05066, EC 1.1.1.31). Catalysed by 3-hydroxyisobutyrate dehydrogenase: garR (BDGGKGIB_01367).
(S)-Methylmalonate semialdehyde <=> Methylmalonate. (S)-Methylmalonate semialdehyde + NAD+ + H2O <=> Methylmalonate + NADH + H+ (R03869, EC 1.2.1.3). Catalysed by aldehyde dehydrogenase (NAD+): alkH, styD.
Phenylpyruvate <=> 2-Hydroxyphenylacetate. Phenylpyruvate + Oxygen <=> 2-Hydroxyphenylacetate + CO2 (R01372, EC 1.13.11.27). Catalysed by 4-hydroxyphenylpyruvate dioxygenase: hpd.
Phenylpyruvate <=> 2-Hydroxy-3-phenylpropenoate (R01378, EC 5.3.2.1). Catalysed by phenylpyruvate tautomerase: BDGGKGIB_03574.
2-Phenylacetamide <=> Phenylacetic acid. 2-Phenylacetamide + H2O <=> Phenylacetic acid + Ammonia (R02540, EC 3.5.1.4). Catalysed by amidase: amiB2 (BDGGKGIB_03550).
3-(4-Hydroxyphenyl)pyruvate <=> 2-Hydroxy-3-(4-hydroxyphenyl)propenoate (R03342, EC 5.3.2.1). Catalysed by phenylpyruvate tautomerase: BDGGKGIB_03574.
Itaconate <=> Itaconyl-CoA. ATP + Itaconate + CoA <=> ADP + Orthophosphate + Itaconyl-CoA (R02404, EC 6.2.1.5). Catalysed by succinyl-CoA synthetase alpha subunit: sucD; succinyl-CoA synthetase beta subunit: sucC.
D-Fructose 6-phosphate <=> D-Fructose 1,6-bisphosphate. Diphosphate + D-Fructose 6-phosphate <=> Orthophosphate + D-Fructose 1,6-bisphosphate (R00764, EC 2.7.1.90). Catalysed by ATP-dependent phosphofructokinase / diphosphate-dependent phosphofructokinase: pfp.
D-Ribulose 5-phosphate <=> D-Ribulose. ATP + D-Ribulose <=> ADP + D-Ribulose 5-phosphate (R01526, EC 2.7.1.47). Catalysed by D-ribulokinase: psk (BDGGKGIB_04503).
